Cardiolipin Biosynthesis CL(i-14:0/a-15:0/i-14:0/i-22:0) (SMP0061315, PW062266)

Organism: Homo sapiens
Category: Disease

Description:
Cardiolipin (CL) is an important component of the inner mitochondrial membrane where it constitutes about 20% of the total lipid composition. It is essential for the optimal function of numerous enzymes that are involved in mitochondrial energy metabolism. (Wikipedia) Cardiolipin biosynthesis occurs mainly in the mitochondria, but there also exists an alternative synthesis route for CDP-diacylglycerol that takes place in the endoplasmic reticulum. This second route may supplement this pathway. All membrane-localized enzymes are coloured dark green in the image. First, dihydroxyacetone phosphate (or glycerone phosphate) from glycolysis is used by the cytosolic enzyme glycerol-3-phosphate dehydrogenase [NAD(+)] to synthesize sn-glycerol 3-phosphate. Second, the mitochondrial outer membrane enzyme glycerol-3-phosphate acyltransferase esterifies an acyl-group to the sn-1 position of sn-glycerol 3-phosphate to form 1-acyl-sn-glycerol 3-phosphate (lysophosphatidic acid or LPA). Third, the enzyme 1-acyl-sn-glycerol-3-phosphate acyltransferase converts LPA into phosphatidic acid (PA or 1,2-diacyl-sn-glycerol 3-phosphate) by esterifying an acyl-group to the sn-2 position of the glycerol backbone. PA is then transferred to the inner mitochondrial membrane to continue cardiolipin synthesis. Fourth, magnesium-dependent phosphatidate cytidylyltransferase catalyzes the conversion of PA into CDP-diacylglycerol. Fifth, CDP-diacylglycerol--glycerol-3-phosphate 3-phosphatidyltransferase synthesizes phosphatidylglycerophosphate (PGP). Sixth, phosphatidylglycerophosphatase and protein-tyrosine phosphatase dephosphorylates PGP to form phosphatidylglycerol (PG). Last, cardiolipin synthase catalyzes the synthesis of cardiolipin by transferring a phosphatidyl group from a second CDP-diacylglycerol to PG. It requires a divalent metal cation cofactor. Newly synthesized cardiolipins undergo remodeling, a process carried out by the enzyme tafazzin. A mutated tafazzin gene disrupts this post-synthetic remodeling and causes Barth syndrome (BTHS), an X-linked human disease (PMID: 16973164). BTHS patients seem to lack acyl specificity and consequently, many potential cardiolipin species can exist (PMID: 16226238).

Proteins:
Phosphatidate cytidylyltransferase 2 (CDS2, O95674); Cardiolipin synthase (CRLS1, Q9UJA2); CDP-diacylglycerol--glycerol-3-phosphate 3-phosphatidyltransferase, mitochondrial (PGS1, Q32NB8); Glycerol-3-phosphate acyltransferase 1, mitochondrial (GPAM, Q9HCL2); Glycerol-3-phosphate dehydrogenase [NAD(+)], cytoplasmic (GPD1, P21695); Phosphatidylglycerophosphatase and protein-tyrosine phosphatase 1 (PTPMT1, Q8WUK0); 1-acyl-sn-glycerol-3-phosphate acyltransferase epsilon (AGPAT5, Q9NUQ2)

Metabolites:
Anteisopentadecanoyl-CoA; CDP-DG(i-14:0/a-15:0); CDP-DG(i-14:0/i-22:0); CL(i-14:0/a-15:0/i-14:0/i-22:0); Coenzyme A; Cytidine monophosphate; Cytidine triphosphate; Dihydroxyacetone phosphate; Glycerol 3-phosphate; Hydrogen Ion; Isotetradecanoyl-CoA; LPA(i-14:0/0:0); NAD; NADH; PA(i-14:0/a-15:0); PG(i-14:0/a-15:0); PGP(i-14:0/a-15:0); Phosphate; Pyrophosphate; Water

Reactions and transport:
1. NADH + Dihydroxyacetone phosphate + Hydrogen Ion => NAD + Glycerol 3-phosphate; enzyme: Glycerol-3-phosphate dehydrogenase [NAD(+)], cytoplasmic (GPD1)
2. Isotetradecanoyl-CoA + Glycerol 3-phosphate => Coenzyme A + LPA(i-14:0/0:0); enzyme: Glycerol-3-phosphate acyltransferase 1, mitochondrial (GPAM)
3. LPA(i-14:0/0:0) + Anteisopentadecanoyl-CoA => Coenzyme A + PA(i-14:0/a-15:0); enzyme: 1-acyl-sn-glycerol-3-phosphate acyltransferase epsilon (AGPAT5)
4. Cytidine triphosphate + PA(i-14:0/a-15:0) => CDP-DG(i-14:0/a-15:0) + Pyrophosphate; enzyme: Phosphatidate cytidylyltransferase 2 (CDS2); EC 2.7.7.41
5. CDP-DG(i-14:0/a-15:0) + Glycerol 3-phosphate => Cytidine monophosphate + PGP(i-14:0/a-15:0); enzyme: CDP-diacylglycerol--glycerol-3-phosphate 3-phosphatidyltransferase, mitochondrial (PGS1); EC 2.7.8.5
6. Water + PGP(i-14:0/a-15:0) => PG(i-14:0/a-15:0) + Phosphate; enzyme: Phosphatidylglycerophosphatase and protein-tyrosine phosphatase 1 (PTPMT1)
7. CDP-DG(i-14:0/i-22:0) + PG(i-14:0/a-15:0) => Cytidine monophosphate + CL(i-14:0/a-15:0/i-14:0/i-22:0); enzyme: Cardiolipin synthase (CRLS1)

Linked pathways:
Glycolysis via Dihydroxyacetone phosphate

References:
PMID 16678169, PMID 21173190, PMID 22409430, PMID 18238778, PMID 16460752, PMID 24549054, PMID 7772607, PMID 14702039, PMID 17974005